Biosynthesis of nucleotide sugars - Campylobacter jejuni subsp. jejuni 00-1597
KEGG pathway cjl01250
Organism: Campylobacter jejuni subsp. jejuni 00-1597 (Prokaryotes > Bacteria > Campylobacterota > Campylobacter)
Derived from the reference map by orthology, which does not show that the pathway is active here.
Class: Pathway map

UDP-MurNAc biosynthesis, Fru-6P => UDP-MurNAc (module M00995, complete in this genome)
1. D-Fructose 6-phosphate => D-Glucosamine 6-phosphate. L-Glutamine + D-Fructose 6-phosphate <=> L-Glutamate + D-Glucosamine 6-phosphate (R00768, EC 2.6.1.16). Catalysed by glutamine---fructose-6-phosphate transaminase (isomerizing): PJ17_07225.
2. D-Glucosamine 6-phosphate => alpha-D-Glucosamine 1-phosphate. alpha-D-Glucosamine 1-phosphate <=> D-Glucosamine 6-phosphate (R02060, EC 5.4.2.10). Catalysed by phosphoglucosamine mutase: glmM (PJ17_01745).
3. alpha-D-Glucosamine 1-phosphate => N-Acetyl-alpha-D-glucosamine 1-phosphate. Acetyl-CoA + alpha-D-Glucosamine 1-phosphate <=> CoA + N-Acetyl-alpha-D-glucosamine 1-phosphate (R05332, EC 2.3.1.157). Catalysed by bifunctional UDP-N-acetylglucosamine pyrophosphorylase / glucosamine-1-phosphate N-acetyltransferase: glmU (PJ17_03970).
4. N-Acetyl-alpha-D-glucosamine 1-phosphate => UDP-N-acetyl-alpha-D-glucosamine. UTP + N-Acetyl-alpha-D-glucosamine 1-phosphate <=> Diphosphate + UDP-N-acetyl-alpha-D-glucosamine (R00416, EC 2.7.7.23). Catalysed by bifunctional UDP-N-acetylglucosamine pyrophosphorylase / glucosamine-1-phosphate N-acetyltransferase: glmU.
5. UDP-N-acetyl-alpha-D-glucosamine => UDP-N-acetyl-3-(1-carboxyvinyl)-D-glucosamine. Phosphoenolpyruvate + UDP-N-acetyl-alpha-D-glucosamine <=> UDP-N-acetyl-3-(1-carboxyvinyl)-D-glucosamine + Orthophosphate (R00660, EC 2.5.1.7). Catalysed by UDP-N-acetylglucosamine 1-carboxyvinyltransferase: PJ17_04155.
6. UDP-N-acetyl-3-(1-carboxyvinyl)-D-glucosamine => UDP-N-acetylmuramate. UDP-N-acetylmuramate + NAD+ <=> UDP-N-acetyl-3-(1-carboxyvinyl)-D-glucosamine + NADH + H+ (R03191, EC 1.3.1.98). Catalysed by UDP-N-acetylmuramate dehydrogenase: murB (PJ17_08830). Alternatively: UDP-N-acetylmuramate + NADP+ <=> UDP-N-acetyl-3-(1-carboxyvinyl)-D-glucosamine + NADPH + H+ (R03192, EC 1.3.1.98). Catalysed by UDP-N-acetylmuramate dehydrogenase: murB.

CMP-Pse5Ac7Ac biosynthesis, UDP-GlcNAc => CMP-Pse5Ac7Ac (module M01007, complete in this genome)
1. UDP-N-acetyl-alpha-D-glucosamine => UDP-2-acetamido-2,6-dideoxy-beta-L-arabino-hexos-4-ulose. UDP-N-acetyl-alpha-D-glucosamine <=> UDP-2-acetamido-2,6-dideoxy-beta-L-arabino-hexos-4-ulose + H2O (R09697, EC 4.2.1.115). Catalysed by UDP-N-acetylglucosamine 4,6-dehydratase: PJ17_06855.
2. UDP-2-acetamido-2,6-dideoxy-beta-L-arabino-hexos-4-ulose => UDP-4-amino-4,6-dideoxy-N-acetyl-beta-L-altrosamine. UDP-4-amino-4,6-dideoxy-N-acetyl-beta-L-altrosamine + 2-Oxoglutarate <=> UDP-2-acetamido-2,6-dideoxy-beta-L-arabino-hexos-4-ulose + L-Glutamate (R09825, EC 2.6.1.92). Catalysed by UDP-4-amino-4,6-dideoxy-L-N-acetyl-beta-L-altrosamine transaminase: PJ17_06860.
3. UDP-4-amino-4,6-dideoxy-N-acetyl-beta-L-altrosamine => UDP-2,4-bis(acetamido)-2,4,6-trideoxy-beta-L-altropyranose. UDP-4-amino-4,6-dideoxy-N-acetyl-beta-L-altrosamine + Acetyl-CoA <=> UDP-2,4-bis(acetamido)-2,4,6-trideoxy-beta-L-altropyranose + CoA (R09842, EC 2.3.1.202). Catalysed by UDP-4-amino-4,6-dideoxy-N-acetyl-beta-L-altrosamine N-acetyltransferase: PJ17_06955.
4. UDP-2,4-bis(acetamido)-2,4,6-trideoxy-beta-L-altropyranose => 2,4-Bis(acetamido)-2,4,6-trideoxy-beta-L-altropyranose. UDP-2,4-bis(acetamido)-2,4,6-trideoxy-beta-L-altropyranose + H2O <=> 2,4-Bis(acetamido)-2,4,6-trideoxy-beta-L-altropyranose + UDP (R09834, EC 3.6.1.57). Catalysed by UDP-2,4-diacetamido-2,4,6-trideoxy-beta-L-altropyranose hydrolase: PJ17_06950.
5. 2,4-Bis(acetamido)-2,4,6-trideoxy-beta-L-altropyranose => Pseudaminic acid. 2,4-Bis(acetamido)-2,4,6-trideoxy-beta-L-altropyranose + Phosphoenolpyruvate + H2O <=> Pseudaminic acid + Orthophosphate (R09841, EC 2.5.1.97). Catalysed by pseudaminic acid synthase: PJ17_06975.
6. Pseudaminic acid => CMP-pseudaminic acid. Pseudaminic acid + CTP <=> CMP-pseudaminic acid + Diphosphate (R09843, EC 2.7.7.81). Catalysed by pseudaminic acid cytidylyltransferase: PJ17_06945.

ADP-LDmanHep biosynthesis, sedoheptulose-7P => ADP-LDmanHep (module M00064, complete in this genome)
1. Sedoheptulose 7-phosphate <=> D-glycero-beta-D-manno-Heptose 7-phosphate (R05645, EC 5.3.1.28). Catalysed by D-sedoheptulose 7-phosphate isomerase: PJ17_05875, PJ17_07470.
2. D-glycero-beta-D-manno-Heptose 7-phosphate => D-glycero-beta-D-manno-Heptose 1,7-bisphosphate. ATP + D-glycero-beta-D-manno-Heptose 7-phosphate <=> ADP + D-glycero-beta-D-manno-Heptose 1,7-bisphosphate (R05646, EC 2.7.1.167). Catalysed by D-beta-D-heptose 7-phosphate kinase / D-beta-D-heptose 1-phosphate adenosyltransferase: PJ17_05880.
3. D-glycero-beta-D-manno-Heptose 1,7-bisphosphate => D-glycero-beta-D-manno-Heptose 1-phosphate. D-glycero-beta-D-manno-Heptose 1,7-bisphosphate + H2O <=> D-glycero-beta-D-manno-Heptose 1-phosphate + Orthophosphate (R05647, EC 3.1.3.82). Catalysed by D-glycero-D-manno-heptose 1,7-bisphosphate phosphatase: PJ17_05890.
4. D-glycero-beta-D-manno-Heptose 1-phosphate => ADP-D-glycero-beta-D-manno-heptose. ATP + D-glycero-beta-D-manno-Heptose 1-phosphate <=> Diphosphate + ADP-D-glycero-beta-D-manno-heptose (R05644, EC 2.7.7.70). Catalysed by D-beta-D-heptose 7-phosphate kinase / D-beta-D-heptose 1-phosphate adenosyltransferase: PJ17_05880.
5. ADP-D-glycero-beta-D-manno-heptose <=> ADP-L-glycero-beta-D-manno-heptose (R05176, EC 5.1.3.20). Catalysed by ADP-L-glycero-D-manno-heptose 6-epimerase: PJ17_05885.

CMP-KDO biosynthesis, ribulose-5P => CMP-KDO (module M00063, complete in this genome)
1. D-Ribulose 5-phosphate => D-Arabinose 5-phosphate. D-Arabinose 5-phosphate <=> D-Ribulose 5-phosphate (R01530, EC 5.3.1.13). Catalysed by arabinose-5-phosphate isomerase: PJ17_07570.
2. D-Arabinose 5-phosphate => 3-Deoxy-D-manno-octulosonate 8-phosphate. 3-Deoxy-D-manno-octulosonate 8-phosphate + Orthophosphate <=> Phosphoenolpyruvate + D-Arabinose 5-phosphate + H2O (R03254, EC 2.5.1.55). Catalysed by 2-dehydro-3-deoxyphosphooctonate aldolase (KDO 8-P synthase): PJ17_01865.
3. 3-Deoxy-D-manno-octulosonate 8-phosphate => 3-Deoxy-D-manno-octulosonate. 3-Deoxy-D-manno-octulosonate 8-phosphate + H2O <=> 3-Deoxy-D-manno-octulosonate + Orthophosphate (R03350, EC 3.1.3.45). Catalysed by 3-deoxy-D-manno-octulosonate 8-phosphate phosphatase (KDO 8-P phosphatase): PJ17_03135.
4. 3-Deoxy-D-manno-octulosonate => CMP-3-deoxy-D-manno-octulosonate. CTP + 3-Deoxy-D-manno-octulosonate <=> Diphosphate + CMP-3-deoxy-D-manno-octulosonate (R03351, EC 2.7.7.38). Catalysed by 3-deoxy-manno-octulosonate cytidylyltransferase (CMP-KDO synthetase): PJ17_03950.

UDP-BacNAc4NAc biosynthesis, UDP-GlcNAc => UDP-BacNAc4NAc (module M01010, complete in this genome)
1. UDP-N-acetyl-alpha-D-glucosamine => UDP-2-acetamido-4-dehydro-2,6-dideoxyglucose. UDP-N-acetyl-alpha-D-glucosamine <=> UDP-2-acetamido-4-dehydro-2,6-dideoxyglucose + H2O (R10266, EC 4.2.1.135). Catalysed by UDP-N-acetylglucosamine 4,6-dehydratase: PJ17_05745.
2. UDP-2-acetamido-4-dehydro-2,6-dideoxyglucose => UDP-2-acetamido-4-amino-2,4,6-trideoxy-alpha-D-glucose. UDP-2-acetamido-4-amino-2,4,6-trideoxy-alpha-D-glucose + 2-Oxoglutarate <=> UDP-2-acetamido-4-dehydro-2,6-dideoxyglucose + L-Glutamate (R04529, EC 2.6.1.34). Catalysed by UDP-N-acetylbacillosamine transaminase: PJ17_05750.
3. UDP-2-acetamido-4-amino-2,4,6-trideoxy-alpha-D-glucose => UDP-N,N'-diacetylbacillosamine. UDP-2-acetamido-4-amino-2,4,6-trideoxy-alpha-D-glucose + Acetyl-CoA <=> UDP-N,N'-diacetylbacillosamine + CoA (R10099, EC 2.3.1.203). Catalysed by UDP-N-acetylbacillosamine N-acetyltransferase: PJ17_05755.

CMP-Leg5Ac7Ac biosynthesis, UDP-BacNAc4NAc => CMP-Leg5Ac7Ac (module M01011, complete in this genome)
1. UDP-N,N'-diacetylbacillosamine => 2,4-Diacetamido-2,4,6-trideoxy-D-mannopyranose. UDP-N,N'-diacetylbacillosamine + H2O <=> UDP + 2,4-Diacetamido-2,4,6-trideoxy-D-mannopyranose (R10187, EC 3.2.1.184). Catalysed by GDP/UDP-N,N'-diacetylbacillosamine 2-epimerase (hydrolysing): PJ17_07025.
2. 2,4-Diacetamido-2,4,6-trideoxy-D-mannopyranose => N,N'-Diacetyllegionaminate. 2,4-Diacetamido-2,4,6-trideoxy-D-mannopyranose + Phosphoenolpyruvate + H2O <=> N,N'-Diacetyllegionaminate + Orthophosphate (R10304, EC 2.5.1.101). Catalysed by N,N'-diacetyllegionaminate synthase: PJ17_07020.
3. N,N'-Diacetyllegionaminate => CMP-N,N'-diacetyllegionaminate. CTP + N,N'-Diacetyllegionaminate <=> CMP-N,N'-diacetyllegionaminate + Diphosphate (R10182, EC 2.7.7.82). Catalysed by CMP-N,N'-diacetyllegionaminic acid synthase: PJ17_05855, PJ17_07040, PJ17_07460.

UDP-Galf biosynthesis, UDP-Glc => UDP-Galf (module M01004, complete in this genome)
1. UDP-glucose <=> UDP-alpha-D-galactose (R00291, EC 5.1.3.2). Catalysed by UDP-glucose 4-epimerase: PJ17_05795.
2. UDP-alpha-D-galactose <=> UDP-alpha-D-galactofuranose (R00505, EC 5.4.99.9). Catalysed by UDP-galactopyranose mutase: PJ17_07555.

UDP-Glc biosynthesis, Glc => UDP-Glc (module M00549, partly present)
1. alpha-D-Glucose => alpha-D-Glucose 6-phosphate. Reaction R01786 or R02189. No gene is listed for this step.
2. alpha-D-Glucose 6-phosphate => D-Glucose 1-phosphate. D-Glucose 1-phosphate <=> alpha-D-Glucose 6-phosphate (R00959, EC 5.4.2.2). Catalysed by phosphomannomutase / phosphoglucomutase: PJ17_07405.
3. D-Glucose 1-phosphate => UDP-glucose. UTP + D-Glucose 1-phosphate <=> Diphosphate + UDP-glucose (R00289, EC 2.7.7.9). Catalysed by UTP--glucose-1-phosphate uridylyltransferase: PJ17_08010.

CMP-Neu5Ac biosynthesis, bacteria, UDP-GlcNAc => CMP-Neu5Ac (module M00922, partly present)
1. UDP-N-acetyl-alpha-D-glucosamine => N-Acetyl-D-mannosamine. UDP-N-acetyl-alpha-D-glucosamine + H2O <=> N-Acetyl-D-mannosamine + UDP (R00414, EC 3.2.1.183). Catalysed by UDP-N-acetylglucosamine 2-epimerase (hydrolysing): PJ17_05845.
2. N-Acetyl-D-mannosamine => N-Acetylneuraminate. N-Acetylneuraminate + Orthophosphate <=> N-Acetyl-D-mannosamine + Phosphoenolpyruvate + H2O (R01804, EC 2.5.1.56). Catalysed by N-acetylneuraminate synthase: PJ17_05840.
3. N-Acetylneuraminate <=> CMP-N-acetylneuraminate. Reaction R01117. No gene is listed for this step.

GDP-DDmanHep biosynthesis, sedoheptulose-7P => GDP-DDmanHep (module M01028, partly present)
1. Sedoheptulose 7-phosphate <=> D-glycero-alpha-D-manno-Heptose 7-phosphate (R09769, EC 5.3.1.28). Catalysed by D-sedoheptulose 7-phosphate isomerase: PJ17_05875, PJ17_07470.
2. D-glycero-alpha-D-manno-Heptose 7-phosphate => D-glycero-alpha-D-manno-Heptose 1,7-bisphosphate. Reaction R09770. No gene is listed for this step.
3. D-glycero-alpha-D-manno-Heptose 1,7-bisphosphate => D-glycero-alpha-D-manno-Heptose 1-phosphate. D-glycero-alpha-D-manno-Heptose 1,7-bisphosphate + H2O <=> D-glycero-alpha-D-manno-Heptose 1-phosphate + Orthophosphate (R09771, EC 3.1.3.83). Catalysed by D-glycero-D-manno-heptose 1,7-bisphosphate phosphatase: PJ17_05890.
4. D-glycero-alpha-D-manno-Heptose 1-phosphate => GDP-D-glycero-alpha-D-manno-heptose. Reaction R09772. No gene is listed for this step.

UDP-Xyl/L-Ara biosynthesis, UDP-Glc => UDP-Xyl => UDP-L-Ala (module M00997, partly present)
1. UDP-glucose => UDP-glucuronate. UDP-glucose + H2O + 2 NAD+ <=> UDP-glucuronate + 2 NADH + 2 H+ (R00286, EC 1.1.1.22). Catalysed by UDPglucose 6-dehydrogenase: PJ17_07525.
2. UDP-glucuronate => UDP-D-xylose. UDP-glucuronate <=> UDP-D-xylose + CO2 (R01384, EC 4.1.1.35). Catalysed by UDP-glucuronate decarboxylase: PJ17_07530.
3. UDP-D-xylose <=> UDP-L-arabinose. Reaction R01473. No gene is listed for this step.

Further reactions
  N-Acetyl-D-mannosamine 6-phosphate => N-Acetylneuraminate 9-phosphate. N-Acetylneuraminate 9-phosphate + Orthophosphate <=> N-Acetyl-D-mannosamine 6-phosphate + Phosphoenolpyruvate + H2O (R04435, EC 2.5.1.56). Catalysed by N-acetylneuraminate synthase: PJ17_05840.
  D-Glucose 1-phosphate => CDP-glucose. CTP + D-Glucose 1-phosphate <=> Diphosphate + CDP-glucose (R00956, EC 2.7.7.33). Catalysed by glucose-1-phosphate cytidylyltransferase: PJ17_07535.
  UDP-2-acetamido-2-deoxy-alpha-D-ribo-hex-3-uluronate => UDP-2-acetamido-3-amino-2,3-dideoxy-alpha-D-glucuronate. UDP-2-acetamido-2-deoxy-alpha-D-ribo-hex-3-uluronate + L-Glutamate <=> UDP-2-acetamido-3-amino-2,3-dideoxy-alpha-D-glucuronate + 2-Oxoglutarate (R10141, EC 2.6.1.98). Catalysed by UDP-2-acetamido-2-deoxy-ribo-hexuluronate aminotransferase: PJ17_02455.
  D-Mannose 6-phosphate <=> D-Mannose 1-phosphate (R01818, EC 5.4.2.8). Catalysed by phosphomannomutase / phosphoglucomutase: PJ17_07405.
  dTDP-4-oxo-6-deoxy-D-glucose <=> dTDP-4-dehydro-beta-L-rhamnose (R06514, EC 5.1.3.13). Catalysed by dTDP-4-dehydrorhamnose 3,5-epimerase: PJ17_07520.
  alpha-D-Glucose 6-phosphate <=> D-Fructose 6-phosphate (R13199, EC 5.3.1.9). Catalysed by glucose-6-phosphate isomerase: PJ17_08005.
  UDP-L-arabinose <=> UDP-L-arabinofuranose (R09009, EC 5.4.99.9). Catalysed by UDP-galactopyranose mutase: PJ17_07555.

Modules complete in this genome
  CMP-KDO biosynthesis, ribulose-5P => CMP-KDO (M00063)
  ADP-LDmanHep biosynthesis, sedoheptulose-7P => ADP-LDmanHep (M00064)
  UDP-GlcNAc biosynthesis, prokaryotes, Fru-6P => UDP-GlcNAc (M00909)
  UDP-MurNAc biosynthesis, Fru-6P => UDP-MurNAc (M00995)
  CMP-Pse5Ac7Ac biosynthesis, UDP-GlcNAc => CMP-Pse5Ac7Ac (M01007)
  UDP-BacNAc4NAc biosynthesis, UDP-GlcNAc => UDP-BacNAc4NAc (M01010)
  CMP-Leg5Ac7Ac biosynthesis, UDP-BacNAc4NAc => CMP-Leg5Ac7Ac (M01011)
  UDP-Galf biosynthesis, UDP-Glc => UDP-Galf (M01004)
